One subsystem of AGORA2 Salmonella enterica subsp enterica serovar Enteritidis str 648901 1 17, a genome-scale metabolic model of Salmonella enterica subsp enterica serovar Enteritidis str 648901 1 17, version 2.01: 15 reactions and 30 genes.

- Amide + H2O <-> R total + Ammonium in the cytosol. Amide hydrolase, encoded by SEEE1616_RS27335 or WP_000800208.1.
- 2,3-bisphosphonato-D-glycerate(5-) + ATP + H+ <-> ADP + Cyclic 2,3-bisphospho-D-glycerate + phosphate in the cytosol. cyclic 2,3-diphosphoglycerate synthase, encoded by SEEE1616_RS37315 or WP_001219253.1.
- L-arginine + Glyceraldehyde 3-phosphate <-> H+ + L-N2-(2-Carboxyethyl)arginine + phosphate in the cytosol. D-Glyceraldehyde 3-phosphate phosphatase, encoded by WP_000357287.1 or SEEE1616_RS41880.
- CO2 + H2O <-> H+ + Bicarbonate in the cytosol. Carboxylic Acid Dissociation (EC 4.2.1.1), encoded by (SEEE1616_RS35000 or SEEE1616_RS47110 or WP_001541566.1) or WP_000651591.1.
- Peptidylproline-(Omega=0) <-> Peptidylproline-(Omega=180) in the cytosol. Peptidylproline Cis-Trans-Isomerase (EC 5.2.1.8), encoded by WP_000969434.1 or WP_000861341.1.
- N-Substituted-Aminoacyl-tRNA + H2O -> N-Substituted-Amino-Acid + tRNA in the cytosol. Aminoacyl-tRNA Aminoacylhydrolase (EC 3.1.1.29), encoded by SEEE1616_RS34055.
- 2-Oxocarboxylate + H+ <-> Aldehyde + CO2 in the cytosol. 2-Oxo-acid carboxy-lyase, encoded by SEEE1616_RS28810.
- Primary alcohol + NAD+ <-> Aldehyde + H+ + NADH in the cytosol. primary_alcohol:NAD+ oxidoreductase, encoded by SEEE1616_RS33230 or SEEE1616_RS28145 or WP_000152558.1 or WP_000864924.1 or WP_000645184.1 or SEEE1616_RS45100.
- 2-Hydroxymethylnaphthalene + NAD+ <-> 2-Naphthaldehyde + H+ + NADH in the cytosol. alcohol:NAD+ oxidoreductase, encoded by SEEE1616_RS28145 or WP_000152558.1 or SEEE1616_RS33230 or WP_000864924.1 or WP_000645184.1 or SEEE1616_RS45100.
- 1-Hydroxymethylnaphthalene + NAD+ <-> 1-Naphthaldehyde + H+ + NADH in the cytosol. alcohol:NAD+ oxidoreductase, encoded by WP_000152558.1 or SEEE1616_RS28145 or SEEE1616_RS33230 or SEEE1616_RS45100 or WP_000645184.1 or WP_000864924.1.
- H2O + Phosphate monoester <-> H+ + alcohol + phosphate in the cytosol. Orthophosphoric-monoester phosphohydrolase (alkaline optimum), encoded by WP_000217902.1 or WP_000985570.1.
- NAD+ + Peptide diphthamide <-> H+ + Nicotinamide + Peptide N-(ADP-D-ribosyl)diphthamide in the cytosol. NAD+:peptide-diphthamide N-(ADP-D-ribosyl)transferase, encoded by SEEE1616_RS41290 or WP_000477838.1.
- [Acetyl-CoA carboxylase] phosphate + H2O <-> [Acetyl-CoA carboxylase] + H+ + phosphate in the cytosol. [Acetyl-CoA carboxylase] phosphate phosphohydrolase, encoded by WP_000482226.1.
- Hydrogen peroxide + methanol -> formaldehyde + 2 H2O in the cytosol. Peroxidase (Multiple Substrates) (EC 1.11.1.21, 1.11.1.6, 1.11.1.7), encoded by (SEEE1616_RS34290 or WP_000019109.1 or SEEE1616_RS27270 or WP_000488349.1) or (WP_000244731.1 or SEEE1616_RS27270).
- Secondary alcohol + NAD+ <-> H+ + Ketone + NADH in the cytosol. Secondary_alcohol:NAD+ oxidoreductase, encoded by SEEE1616_RS28145 or WP_000152558.1 or SEEE1616_RS33230 or SEEE1616_RS45100 or WP_000864924.1 or WP_000645184.1.

Genes: SEEE1616_RS27335, WP_000800208.1, SEEE1616_RS37315, WP_001219253.1, WP_000357287.1, SEEE1616_RS41880, SEEE1616_RS35000, SEEE1616_RS47110, WP_001541566.1, WP_000651591.1, WP_000969434.1, WP_000861341.1, SEEE1616_RS34055, SEEE1616_RS28810, SEEE1616_RS28145, WP_000152558.1, SEEE1616_RS33230, WP_000864924.1, WP_000645184.1, SEEE1616_RS45100, WP_000217902.1, WP_000985570.1, SEEE1616_RS41290, WP_000477838.1, WP_000482226.1, SEEE1616_RS34290, WP_000019109.1, SEEE1616_RS27270, WP_000488349.1, WP_000244731.1

Subsystem: Miscellaneous